Biosynthesis of secondary metabolites - Salmonella enterica subsp. enterica serovar Enteritidis EC20090332 (part 1 of 3)
KEGG pathway senv01110
Organism: Salmonella enterica subsp. enterica serovar Enteritidis EC20090332 (Prokaryotes > Bacteria > Enterobacteria > Salmonella)
Genes are placed on KEGG's reference pathway by orthology. The organism may not use every step.
Class: Pathway map

Heme biosynthesis, plants and bacteria, glutamate => heme (module M00121, complete in this genome):
1) L-Glutamate <=> L-Glutamyl-tRNA(Glu). tRNA(Glu) + L-Glutamate + ATP <=> L-Glutamyl-tRNA(Glu) + Diphosphate + AMP (R05578, EC 6.1.1.17). Catalysed by glutamyl-tRNA synthetase: gltX (AU39_12160).
2) L-Glutamyl-tRNA(Glu) <=> (S)-4-Amino-5-oxopentanoate. L-Glutamyl-tRNA(Glu) + NADPH + H+ <=> (S)-4-Amino-5-oxopentanoate + tRNA(Glu) + NADP+ (R04109, EC 1.2.1.70). Catalysed by glutamyl-tRNA reductase: hemA (AU39_06470).
3) (S)-4-Amino-5-oxopentanoate <=> 5-Aminolevulinate. 5-Aminolevulinate <=> (S)-4-Amino-5-oxopentanoate (R02272, EC 5.4.3.8). Catalysed by glutamate-1-semialdehyde 2,1-aminomutase: AU39_01030.
4) 5-Aminolevulinate <=> Porphobilinogen. 2 5-Aminolevulinate <=> Porphobilinogen + 2 H2O (R00036, EC 4.2.1.24). Catalysed by porphobilinogen synthase: AU39_01795.
5) Porphobilinogen <=> Hydroxymethylbilane. 4 Porphobilinogen + H2O <=> Hydroxymethylbilane + 4 Ammonia (R00084, EC 2.5.1.61). Catalysed by hydroxymethylbilane synthase: hemC (AU39_19330).
6) Hydroxymethylbilane <=> Uroporphyrinogen III. Hydroxymethylbilane <=> Uroporphyrinogen III + H2O (R03165, EC 4.2.1.75). Catalysed by uroporphyrinogen-III synthase: hemD (AU39_19325).
7) Uroporphyrinogen III <=> Coproporphyrinogen III. Uroporphyrinogen III <=> Coproporphyrinogen III + 4 CO2 (R03197, EC 4.1.1.37). Catalysed by uroporphyrinogen decarboxylase: hemE (AU39_20490).
8) Coproporphyrinogen III <=> Protoporphyrinogen IX. Coproporphyrinogen III + Oxygen <=> Protoporphyrinogen IX + 2 CO2 + 2 H2O (R03220, EC 1.3.3.3). Catalysed by coproporphyrinogen III oxidase: AU39_12350. Alternatively: Coproporphyrinogen III + 2 S-Adenosyl-L-methionine <=> Protoporphyrinogen IX + 2 CO2 + 2 L-Methionine + 2 5'-Deoxyadenosine (R06895, EC 1.3.98.3). Catalysed by oxygen-independent coproporphyrinogen III oxidase: AU39_19640, AU39_19675.
9) Protoporphyrinogen IX <=> Protoporphyrin. Protoporphyrinogen IX + 3 Quinone <=> Protoporphyrin + 3 Hydroquinone (R09489, EC 1.3.5.3). Catalysed by menaquinone-dependent protoporphyrinogen oxidase: hemG (AU39_19560).
10) Protoporphyrin <=> Heme. Protoporphyrin + Fe2+ <=> Heme + 2 H+ (R00310, EC 4.98.1.1). Catalysed by protoporphyrin/coproporphyrin ferrochelatase: AU39_02395.

Valine/isoleucine biosynthesis, pyruvate => valine / 2-oxobutanoate => isoleucine (module M00019, complete in this genome):
1) Pyruvate <=> (S)-2-Acetolactate. (S)-2-Acetolactate + CO2 <=> 2 Pyruvate (R00226, EC 2.2.1.6). Catalysed by acetolactate synthase I/II/III large subunit: AU39_00580, AU39_18635, AU39_19150; acetolactate synthase I/III small subunit: ilvH (AU39_00585), AU39_18630; acetolactate synthase II small subunit: ilvM (AU39_19155).
2) (S)-2-Acetolactate <=> 3-Hydroxy-3-methyl-2-oxobutanoic acid (R05071, EC 1.1.1.86). Catalysed by ketol-acid reductoisomerase: AU39_19190.
3) 3-Hydroxy-3-methyl-2-oxobutanoic acid <=> (R)-2,3-Dihydroxy-3-methylbutanoate. (R)-2,3-Dihydroxy-3-methylbutanoate + NADP+ <=> 3-Hydroxy-3-methyl-2-oxobutanoic acid + NADPH + H+ (R04440, EC 1.1.1.86). Catalysed by ketol-acid reductoisomerase: AU39_19190.
  Alternative to steps 2-3: (S)-2-Acetolactate => (R)-2,3-Dihydroxy-3-methylbutanoate. (R)-2,3-Dihydroxy-3-methylbutanoate + NADP+ <=> (S)-2-Acetolactate + NADPH + H+ (R04439, EC 1.1.1.86). Catalysed by ketol-acid reductoisomerase: AU39_19190.
4) (R)-2,3-Dihydroxy-3-methylbutanoate <=> 3-Methyl-2-oxobutanoic acid. (R)-2,3-Dihydroxy-3-methylbutanoate <=> 3-Methyl-2-oxobutanoic acid + H2O (R04441, EC 4.2.1.9). Catalysed by dihydroxy-acid dehydratase: AU39_17315, AU39_19165.
5) 3-Methyl-2-oxobutanoic acid <=> L-Valine. L-Valine + 2-Oxoglutarate <=> 3-Methyl-2-oxobutanoic acid + L-Glutamate (R01214, EC 2.6.1.42). Catalysed by branched-chain amino acid aminotransferase: AU39_19160.
6) New starting compound: 2-Oxobutanoate <=> (S)-2-Aceto-2-hydroxybutanoate. Pyruvate + 2-Oxobutanoate <=> (S)-2-Aceto-2-hydroxybutanoate + CO2 (R08648, EC 2.2.1.6). Catalysed by acetolactate synthase I/II/III large subunit: AU39_00580, AU39_18635, AU39_19150; acetolactate synthase I/III small subunit: ilvH, AU39_18630; acetolactate synthase II small subunit: ilvM.
7) (S)-2-Aceto-2-hydroxybutanoate <=> (R)-3-Hydroxy-3-methyl-2-oxopentanoate (R05069, EC 1.1.1.86). Catalysed by ketol-acid reductoisomerase: AU39_19190.
8) (R)-3-Hydroxy-3-methyl-2-oxopentanoate <=> (R)-2,3-Dihydroxy-3-methylpentanoate. (R)-2,3-Dihydroxy-3-methylpentanoate + NADP+ <=> (R)-3-Hydroxy-3-methyl-2-oxopentanoate + NADPH + H+ (R05068, EC 1.1.1.86). Catalysed by ketol-acid reductoisomerase: AU39_19190.
9) (R)-2,3-Dihydroxy-3-methylpentanoate <=> (S)-3-Methyl-2-oxopentanoic acid. (R)-2,3-Dihydroxy-3-methylpentanoate <=> (S)-3-Methyl-2-oxopentanoic acid + H2O (R05070, EC 4.2.1.9). Catalysed by dihydroxy-acid dehydratase: AU39_17315, AU39_19165.
10) (S)-3-Methyl-2-oxopentanoic acid <=> L-Isoleucine. L-Isoleucine + 2-Oxoglutarate <=> (S)-3-Methyl-2-oxopentanoic acid + L-Glutamate (R02199, EC 2.6.1.42). Catalysed by branched-chain amino acid aminotransferase: AU39_19160.

Histidine biosynthesis, PRPP => histidine (module M00026, complete in this genome):
1) 5-Phospho-alpha-D-ribose 1-diphosphate <=> 1-(5-Phospho-D-ribosyl)-ATP. 1-(5-Phospho-D-ribosyl)-ATP + Diphosphate <=> ATP + 5-Phospho-alpha-D-ribose 1-diphosphate (R01071, EC 2.4.2.17). Catalysed by ATP phosphoribosyltransferase: hisG (AU39_10455).
2) 1-(5-Phospho-D-ribosyl)-ATP <=> Phosphoribosyl-AMP. 1-(5-Phospho-D-ribosyl)-ATP + H2O <=> Phosphoribosyl-AMP + Diphosphate (R04035, EC 3.6.1.31). Catalysed by phosphoribosyl-AMP cyclohydrolase / phosphoribosyl-ATP pyrophosphohydrolase: AU39_10490.
3) Phosphoribosyl-AMP <=> 5-(5-Phospho-D-ribosylaminoformimino)-1-(5-phosphoribosyl)-imidazole-4-carboxamide. Phosphoribosyl-AMP + H2O <=> 5-(5-Phospho-D-ribosylaminoformimino)-1-(5-phosphoribosyl)-imidazole-4-carboxamide (R04037, EC 3.5.4.19). Catalysed by phosphoribosyl-AMP cyclohydrolase / phosphoribosyl-ATP pyrophosphohydrolase: AU39_10490.
4) 5-(5-Phospho-D-ribosylaminoformimino)-1-(5-phosphoribosyl)-imidazole-4-carboxamide <=> N-(5'-Phospho-D-1'-ribulosylformimino)-5-amino-1-(5''-phospho-D-ribosyl)-4-imidazolecarboxamide (R04640, EC 5.3.1.16). Catalysed by phosphoribosylformimino-5-aminoimidazole carboxamide ribotide isomerase: AU39_10480.
5) N-(5'-Phospho-D-1'-ribulosylformimino)-5-amino-1-(5''-phospho-D-ribosyl)-4-imidazolecarboxamide <=> D-erythro-1-(Imidazol-4-yl)glycerol 3-phosphate. N-(5'-Phospho-D-1'-ribulosylformimino)-5-amino-1-(5''-phospho-D-ribosyl)-4-imidazolecarboxamide + L-Glutamine <=> D-erythro-1-(Imidazol-4-yl)glycerol 3-phosphate + 1-(5'-Phosphoribosyl)-5-amino-4-imidazolecarboxamide + L-Glutamate (R04558, EC 4.3.2.10). Catalysed by imidazole glycerol-phosphate synthase subunit HisF: AU39_10485; imidazole glycerol-phosphate synthase subunit HisH: hisH (AU39_10475).
6) D-erythro-1-(Imidazol-4-yl)glycerol 3-phosphate <=> 3-(Imidazol-4-yl)-2-oxopropyl phosphate. D-erythro-1-(Imidazol-4-yl)glycerol 3-phosphate <=> 3-(Imidazol-4-yl)-2-oxopropyl phosphate + H2O (R03457, EC 4.2.1.19). Catalysed by imidazoleglycerol-phosphate dehydratase / histidinol-phosphatase: AU39_10470.
7) 3-(Imidazol-4-yl)-2-oxopropyl phosphate <=> L-Histidinol phosphate. L-Histidinol phosphate + 2-Oxoglutarate <=> 3-(Imidazol-4-yl)-2-oxopropyl phosphate + L-Glutamate (R03243, EC 2.6.1.9). Catalysed by histidinol-phosphate aminotransferase: AU39_10465.
8) L-Histidinol phosphate <=> L-Histidinol. L-Histidinol phosphate + H2O <=> L-Histidinol + Orthophosphate (R03013, EC 3.1.3.15). Catalysed by imidazoleglycerol-phosphate dehydratase / histidinol-phosphatase: AU39_10470.
9) L-Histidinol <=> L-Histidinal. L-Histidinol + NAD+ <=> L-Histidinal + NADH + H+ (R03012, EC 1.1.1.23). Catalysed by histidinol dehydrogenase: hisD (AU39_10460).
10) L-Histidinal <=> L-Histidine. L-Histidinal + H2O + NAD+ <=> L-Histidine + NADH + H+ (R01163, EC 1.1.1.23). Catalysed by histidinol dehydrogenase: hisD.

Riboflavin biosynthesis, plants and bacteria, GTP => riboflavin/FMN/FAD (module M00125, complete in this genome):
1) GTP <=> 2,5-Diamino-6-(5-phospho-D-ribosylamino)pyrimidin-4(3H)-one. GTP + 4 H2O <=> Formate + 2,5-Diamino-6-(5-phospho-D-ribosylamino)pyrimidin-4(3H)-one + 2 Orthophosphate (R00425, EC 3.5.4.25). Catalysed by GTP cyclohydrolase II: ribA (AU39_06815).
2) 2,5-Diamino-6-(5-phospho-D-ribosylamino)pyrimidin-4(3H)-one <=> 5-Amino-6-(5'-phosphoribosylamino)uracil. 2,5-Diamino-6-(5-phospho-D-ribosylamino)pyrimidin-4(3H)-one + H2O <=> 5-Amino-6-(5'-phosphoribosylamino)uracil + Ammonia (R03459, EC 3.5.4.26). Catalysed by diaminohydroxyphosphoribosylaminopyrimidine deaminase / 5-amino-6-(5-phosphoribosylamino)uracil reductase: ribD (AU39_02030).
3) 5-Amino-6-(5'-phosphoribosylamino)uracil <=> 5-Amino-6-(5'-phospho-D-ribitylamino)uracil. 5-Amino-6-(5'-phospho-D-ribitylamino)uracil + NADP+ <=> 5-Amino-6-(5'-phosphoribosylamino)uracil + NADPH + H+ (R03458, EC 1.1.1.193). Catalysed by diaminohydroxyphosphoribosylaminopyrimidine deaminase / 5-amino-6-(5-phosphoribosylamino)uracil reductase: ribD.
4) 5-Amino-6-(5'-phospho-D-ribitylamino)uracil <=> 5-Amino-6-(1-D-ribitylamino)uracil. 5-Amino-6-(5'-phospho-D-ribitylamino)uracil + H2O <=> 5-Amino-6-(1-D-ribitylamino)uracil + Orthophosphate (R07280, EC 3.1.3.104). Catalysed by FMN hydrolase / 5-amino-6-(5-phospho-D-ribitylamino)uracil phosphatase: AU39_04215; FMN hydrolase / 5-amino-6-(5-phospho-D-ribitylamino)uracil phosphatase: AU39_19375.
5) New starting compound: D-Ribulose 5-phosphate <=> L-3,4-Dihydroxybutan-2-one 4-phosphate. D-Ribulose 5-phosphate <=> L-3,4-Dihydroxybutan-2-one 4-phosphate + Formate (R07281, EC 4.1.99.12). Catalysed by 3,4-dihydroxy 2-butanone 4-phosphate synthase: ribB (AU39_15460).
6) 5-Amino-6-(1-D-ribitylamino)uracil + L-3,4-Dihydroxybutan-2-one 4-phosphate <=> 6,7-Dimethyl-8-(D-ribityl)lumazine. 5-Amino-6-(1-D-ribitylamino)uracil + L-3,4-Dihydroxybutan-2-one 4-phosphate <=> 6,7-Dimethyl-8-(D-ribityl)lumazine + 2 H2O + Orthophosphate (R04457, EC 2.5.1.78). Catalysed by 6,7-dimethyl-8-ribityllumazine synthase: ribH (AU39_02035).
7) 6,7-Dimethyl-8-(D-ribityl)lumazine <=> Riboflavin. 2 6,7-Dimethyl-8-(D-ribityl)lumazine <=> Riboflavin + 5-Amino-6-(1-D-ribitylamino)uracil (R00066, EC 2.5.1.9). Catalysed by riboflavin synthase: AU39_08405.
8) Riboflavin <=> FMN. ATP + Riboflavin <=> ADP + FMN (R00549, EC 2.7.1.26). Catalysed by riboflavin kinase / FMN adenylyltransferase: AU39_00220.
9) FMN <=> FAD. ATP + FMN <=> Diphosphate + FAD (R00161, EC 2.7.7.2). Catalysed by riboflavin kinase / FMN adenylyltransferase: AU39_00220.

Menaquinone biosynthesis, chorismate (+ polyprenyl-PP) => menaquinol (module M00116, complete in this genome):
1) Chorismate <=> Isochorismate (R01717, EC 5.4.4.2). Catalysed by isochorismate synthase: AU39_02885; menaquinone-specific isochorismate synthase: AU39_11595.
2) Isochorismate <=> 2-Succinyl-5-enolpyruvyl-6-hydroxy-3-cyclohexene-1-carboxylate. Isochorismate + 2-Oxoglutarate <=> 2-Succinyl-5-enolpyruvyl-6-hydroxy-3-cyclohexene-1-carboxylate + CO2 (R08165, EC 2.2.1.9). Catalysed by 2-succinyl-5-enolpyruvyl-6-hydroxy-3-cyclohexene-1-carboxylate synthase: AU39_11590.
3) 2-Succinyl-5-enolpyruvyl-6-hydroxy-3-cyclohexene-1-carboxylate <=> (1R,6R)-6-Hydroxy-2-succinylcyclohexa-2,4-diene-1-carboxylate. 2-Succinyl-5-enolpyruvyl-6-hydroxy-3-cyclohexene-1-carboxylate <=> (1R,6R)-6-Hydroxy-2-succinylcyclohexa-2,4-diene-1-carboxylate + Pyruvate (R08166, EC 4.2.99.20). Catalysed by 2-succinyl-6-hydroxy-2,4-cyclohexadiene-1-carboxylate synthase: AU39_11585.
4) (1R,6R)-6-Hydroxy-2-succinylcyclohexa-2,4-diene-1-carboxylate <=> 2-Succinylbenzoate. 2-Succinylbenzoate + H2O <=> (1R,6R)-6-Hydroxy-2-succinylcyclohexa-2,4-diene-1-carboxylate (R04031, EC 4.2.1.113). Catalysed by o-succinylbenzoate synthase: AU39_11575.
5) 2-Succinylbenzoate <=> 2-Succinylbenzoyl-CoA. ATP + 2-Succinylbenzoate + CoA <=> AMP + Diphosphate + 2-Succinylbenzoyl-CoA (R04030, EC 6.2.1.26). Catalysed by o-succinylbenzoate---CoA ligase: AU39_11570.
6) 2-Succinylbenzoyl-CoA <=> 1,4-Dihydroxy-2-naphthoyl-CoA. 2-Succinylbenzoyl-CoA <=> 1,4-Dihydroxy-2-naphthoyl-CoA + H2O (R07263, EC 4.1.3.36). Catalysed by naphthoate synthase: AU39_11580.
7) 1,4-Dihydroxy-2-naphthoyl-CoA <=> 1,4-Dihydroxy-2-naphthoate. 1,4-Dihydroxy-2-naphthoyl-CoA + H2O <=> 1,4-Dihydroxy-2-naphthoate + CoA (R07262, EC 3.1.2.28). Catalysed by 1,4-dihydroxy-2-naphthoyl-CoA hydrolase: AU39_08705.
8) 1,4-Dihydroxy-2-naphthoate + all-trans-Polyprenyl diphosphate <=> Demethylmenaquinol. all-trans-Polyprenyl diphosphate + 1,4-Dihydroxy-2-naphthoate <=> Demethylmenaquinol + Diphosphate + CO2 (R10757, EC 2.5.1.74). Catalysed by 1,4-dihydroxy-2-naphthoate polyprenyltransferase: AU39_20090.
9) Demethylmenaquinol <=> Menaquinol. Demethylmenaquinol + S-Adenosyl-L-methionine <=> Menaquinol + S-Adenosyl-L-homocysteine (R09736, EC 2.1.1.163). Catalysed by demethylmenaquinone methyltransferase / 2-methoxy-6-polyprenyl-1,4-benzoquinol methylase: ubiE (AU39_19480).

Ubiquinone biosynthesis, prokaryotes, chorismate (+ polyprenyl-PP) => ubiquinol (module M00117, complete in this genome):
1) Chorismate <=> 4-Hydroxybenzoate. 4-Hydroxybenzoate + Pyruvate <=> Chorismate (R01302, EC 4.1.3.40). Catalysed by chorismate lyase: ubiC (AU39_20730).
2) 4-Hydroxybenzoate + all-trans-Polyprenyl diphosphate <=> 4-Hydroxy-3-polyprenylbenzoate. all-trans-Polyprenyl diphosphate + 4-Hydroxybenzoate <=> 4-Hydroxy-3-polyprenylbenzoate + Diphosphate (R05000, EC 2.5.1.39). Catalysed by 4-hydroxybenzoate polyprenyltransferase: ubiA (AU39_20735).
3) 4-Hydroxy-3-polyprenylbenzoate <=> 2-Polyprenylphenol. 2-Polyprenylphenol + CO2 <=> 4-Hydroxy-3-polyprenylbenzoate (R04985, EC 4.1.1.98). Catalysed by 4-hydroxy-3-polyprenylbenzoate decarboxylase: AU39_19520; flavin prenyltransferase: AU39_11835, AU39_14030.
4) 2-Polyprenylphenol <=> 2-Polyprenyl-6-hydroxyphenol. 2-Polyprenylphenol + NADPH + H+ + Oxygen <=> 2-Polyprenyl-6-hydroxyphenol + NADP+ + H2O (R08768, EC 1.14.13.240). Catalysed by 2-polyprenylphenol 6-hydroxylase: AU39_14740.
5) 2-Polyprenyl-6-hydroxyphenol <=> 2-Polyprenyl-6-methoxyphenol. 2-Polyprenyl-6-hydroxyphenol + S-Adenosyl-L-methionine <=> 2-Polyprenyl-6-methoxyphenol + S-Adenosyl-L-homocysteine (R08769, EC 2.1.1.222). Catalysed by 2-polyprenyl-6-hydroxyphenyl methylase / 3-demethylubiquinone-9 3-methyltransferase: AU39_11425.
6) 2-Polyprenyl-6-methoxyphenol <=> 2-Methoxy-6-all-trans-polyprenyl-1,4-benzoquinol. 2-Polyprenyl-6-methoxyphenol + Oxygen <=> 2-Methoxy-6-all-trans-polyprenyl-1,4-benzoquinol + H2O (R12658, EC 1.14.13.-). Catalysed by 2-octaprenyl-6-methoxyphenol hydroxylase: AU39_14745.
7) 2-Methoxy-6-all-trans-polyprenyl-1,4-benzoquinol <=> 5-Methoxy-2-methyl-3-(all-trans-polyprenyl)benzene-1,4-diol. S-Adenosyl-L-methionine + 2-Methoxy-6-all-trans-polyprenyl-1,4-benzoquinol <=> S-Adenosyl-L-homocysteine + 5-Methoxy-2-methyl-3-(all-trans-polyprenyl)benzene-1,4-diol (R09737, EC 2.1.1.201). Catalysed by demethylmenaquinone methyltransferase / 2-methoxy-6-polyprenyl-1,4-benzoquinol methylase: ubiE.
8) 5-Methoxy-2-methyl-3-(all-trans-polyprenyl)benzene-1,4-diol <=> 3-Demethylubiquinol. 5-Methoxy-2-methyl-3-(all-trans-polyprenyl)benzene-1,4-diol + Reduced acceptor + Oxygen <=> 3-Demethylubiquinol + Acceptor + H2O (R12067, EC 1.14.99.60). Catalysed by 3-demethoxyubiquinol 3-hydroxylase: ubiF (AU39_03275).
9) 3-Demethylubiquinol <=> Ubiquinol. S-Adenosyl-L-methionine + 3-Demethylubiquinol <=> S-Adenosyl-L-homocysteine + Ubiquinol (R12657, EC 2.1.1.64). Catalysed by 2-polyprenyl-6-hydroxyphenyl methylase / 3-demethylubiquinone-9 3-methyltransferase: AU39_11425.

C5 isoprenoid biosynthesis, non-mevalonate pathway (module M00096, complete in this genome):
1) D-Glyceraldehyde 3-phosphate + Pyruvate <=> 1-Deoxy-D-xylulose 5-phosphate. Pyruvate + D-Glyceraldehyde 3-phosphate <=> 1-Deoxy-D-xylulose 5-phosphate + CO2 (R05636, EC 2.2.1.7). Catalysed by 1-deoxy-D-xylulose-5-phosphate synthase: AU39_02060.
2) 1-Deoxy-D-xylulose 5-phosphate <=> 2-C-Methyl-D-erythritol 4-phosphate. 2-C-Methyl-D-erythritol 4-phosphate + NADP+ <=> 1-Deoxy-D-xylulose 5-phosphate + NADPH + H+ (R05688, EC 1.1.1.267). Catalysed by 1-deoxy-D-xylulose-5-phosphate reductoisomerase: AU39_01125.
3) 2-C-Methyl-D-erythritol 4-phosphate <=> 4-(Cytidine 5'-diphospho)-2-C-methyl-D-erythritol. 2-C-Methyl-D-erythritol 4-phosphate + CTP <=> 4-(Cytidine 5'-diphospho)-2-C-methyl-D-erythritol + Diphosphate (R05633, EC 2.7.7.60). Catalysed by 2-C-methyl-D-erythritol 4-phosphate cytidylyltransferase: AU39_14075.
4) 4-(Cytidine 5'-diphospho)-2-C-methyl-D-erythritol <=> 2-Phospho-4-(cytidine 5'-diphospho)-2-C-methyl-D-erythritol. 4-(Cytidine 5'-diphospho)-2-C-methyl-D-erythritol + ATP <=> 2-Phospho-4-(cytidine 5'-diphospho)-2-C-methyl-D-erythritol + ADP (R05634, EC 2.7.1.148). Catalysed by 4-diphosphocytidyl-2-C-methyl-D-erythritol kinase: AU39_06460.
5) 2-Phospho-4-(cytidine 5'-diphospho)-2-C-methyl-D-erythritol <=> 2-C-Methyl-D-erythritol 2,4-cyclodiphosphate. 2-Phospho-4-(cytidine 5'-diphospho)-2-C-methyl-D-erythritol <=> 2-C-Methyl-D-erythritol 2,4-cyclodiphosphate + CMP (R05637, EC 4.6.1.12). Catalysed by 2-C-methyl-D-erythritol 2,4-cyclodiphosphate synthase: ispF (AU39_14070).
6) 2-C-Methyl-D-erythritol 2,4-cyclodiphosphate <=> 1-Hydroxy-2-methyl-2-butenyl 4-diphosphate. 2-C-Methyl-D-erythritol 2,4-cyclodiphosphate + 2 Reduced ferredoxin <=> 1-Hydroxy-2-methyl-2-butenyl 4-diphosphate + H2O + 2 Oxidized ferredoxin (R08689, EC 1.17.7.1). Catalysed by (E)-4-hydroxy-3-methylbut-2-enyl-diphosphate synthase: AU39_12695. Alternatively: 1-Hydroxy-2-methyl-2-butenyl 4-diphosphate + H2O + Oxidized flavodoxin <=> 2-C-Methyl-D-erythritol 2,4-cyclodiphosphate + Reduced flavodoxin (R10859, EC 1.17.7.3). Catalysed by (E)-4-hydroxy-3-methylbut-2-enyl-diphosphate synthase: AU39_12695.
7) 1-Hydroxy-2-methyl-2-butenyl 4-diphosphate <=> Isopentenyl diphosphate. 1-Hydroxy-2-methyl-2-butenyl 4-diphosphate + 2 Reduced ferredoxin + 2 H+ <=> Isopentenyl diphosphate + 2 Oxidized ferredoxin + H2O (R05884, EC 1.17.7.4). Catalysed by 4-hydroxy-3-methylbut-2-en-1-yl diphosphate reductase: ispH (AU39_00240).
8) Isopentenyl diphosphate <=> Dimethylallyl diphosphate (R01123, EC 5.3.3.2). Catalysed by isopentenyl-diphosphate Delta-isomerase: AU39_14650.

Siroheme biosynthesis, glutamyl-tRNA => siroheme (module M00846, complete in this genome):
1) L-Glutamyl-tRNA(Glu) <=> (S)-4-Amino-5-oxopentanoate. Reaction R04109 (hemA), as in step 2 of module M00121.
2) (S)-4-Amino-5-oxopentanoate <=> 5-Aminolevulinate. Reaction R02272 (AU39_01030), as in step 3 of module M00121.
3) 5-Aminolevulinate <=> Porphobilinogen. Reaction R00036 (AU39_01795), as in step 4 of module M00121.
4) Porphobilinogen <=> Hydroxymethylbilane. Reaction R00084 (hemC), as in step 5 of module M00121.
5) Hydroxymethylbilane <=> Uroporphyrinogen III. Reaction R03165 (hemD), as in step 6 of module M00121.
6) Uroporphyrinogen III <=> Precorrin 2. 2 S-Adenosyl-L-methionine + Uroporphyrinogen III <=> 2 S-Adenosyl-L-homocysteine + Precorrin 2 (R03194, EC 2.1.1.107). Catalysed by uroporphyrin-III C-methyltransferase / precorrin-2 dehydrogenase / sirohydrochlorin ferrochelatase: cysG (AU39_17055); uroporphyrin-III C-methyltransferase: AU39_19320.
7) Precorrin 2 <=> Sirohydrochlorin. Precorrin 2 + NAD+ <=> Sirohydrochlorin + NADH + H+ (R03947, EC 1.3.1.76). Catalysed by uroporphyrin-III C-methyltransferase / precorrin-2 dehydrogenase / sirohydrochlorin ferrochelatase: cysG.
8) Sirohydrochlorin <=> Siroheme. Siroheme + 2 H+ <=> Fe2+ + Sirohydrochlorin (R02864, EC 4.99.1.4). Catalysed by uroporphyrin-III C-methyltransferase / precorrin-2 dehydrogenase / sirohydrochlorin ferrochelatase: cysG.

Ubiquinone biosynthesis, O2-independent, prokaryotes, chorismate (+ polyprenyl-PP) => ubiquinol (module M00989, complete in this genome):
1) Chorismate <=> 4-Hydroxybenzoate. Reaction R01302 (ubiC), as in step 1 of module M00117.
2) 4-Hydroxybenzoate + all-trans-Polyprenyl diphosphate <=> 4-Hydroxy-3-polyprenylbenzoate. Reaction R05000 (ubiA), as in step 2 of module M00117.
3) 4-Hydroxy-3-polyprenylbenzoate <=> 2-Polyprenylphenol. Reaction R04985 (AU39_19520, AU39_11835, AU39_14030), as in step 3 of module M00117.
4) 2-Polyprenylphenol <=> 2-Polyprenyl-6-hydroxyphenol. 2-Polyprenylphenol + Prephenate + Acceptor <=> 2-Polyprenyl-6-hydroxyphenol + Phenylpyruvate + CO2 + Reduced acceptor (R13439, EC 1.97.1.15). Catalysed by 2-(all-trans-polyprenyl)phenol 6-hydroxylase (prephenate) UbiU: AU39_16025; 2-(all-trans-polyprenyl)phenol 6-hydroxylase (prephenate) UbiV: AU39_16030.
5) 2-Polyprenyl-6-hydroxyphenol <=> 2-Polyprenyl-6-methoxyphenol. Reaction R08769 (AU39_11425), as in step 5 of module M00117.
6) 2-Polyprenyl-6-methoxyphenol <=> 2-Methoxy-6-all-trans-polyprenyl-1,4-benzoquinol. 2-Polyprenyl-6-methoxyphenol + Prephenate + Acceptor <=> 2-Methoxy-6-all-trans-polyprenyl-1,4-benzoquinol + Phenylpyruvate + CO2 + Reduced acceptor (R13440, EC 1.97.1.15). Catalysed by 2-(all-trans-polyprenyl)phenol 6-hydroxylase (prephenate) UbiU: AU39_16025; 2-(all-trans-polyprenyl)phenol 6-hydroxylase (prephenate) UbiV: AU39_16030.
7) 2-Methoxy-6-all-trans-polyprenyl-1,4-benzoquinol <=> 5-Methoxy-2-methyl-3-(all-trans-polyprenyl)benzene-1,4-diol. Reaction R09737 (ubiE), as in step 7 of module M00117.
8) 5-Methoxy-2-methyl-3-(all-trans-polyprenyl)benzene-1,4-diol <=> 3-Demethylubiquinol. 5-Methoxy-2-methyl-3-(all-trans-polyprenyl)benzene-1,4-diol + Prephenate + Acceptor <=> 3-Demethylubiquinol + Phenylpyruvate + CO2 + Reduced acceptor (R13441, EC 1.97.1.15). Catalysed by 2-(all-trans-polyprenyl)phenol 6-hydroxylase (prephenate) UbiU: AU39_16025; 2-(all-trans-polyprenyl)phenol 6-hydroxylase (prephenate) UbiV: AU39_16030.
9) 3-Demethylubiquinol <=> Ubiquinol. Reaction R12657 (AU39_11425), as in step 9 of module M00117.

Shikimate pathway, phosphoenolpyruvate + erythrose-4P => chorismate (module M00022, complete in this genome):
1) Phosphoenolpyruvate + D-Erythrose 4-phosphate <=> 2-Dehydro-3-deoxy-D-arabino-heptonate 7-phosphate. Phosphoenolpyruvate + D-Erythrose 4-phosphate + H2O <=> 2-Dehydro-3-deoxy-D-arabino-heptonate 7-phosphate + Orthophosphate (R01826, EC 2.5.1.54). Catalysed by 3-deoxy-7-phosphoheptulonate synthase: AU39_03665, AU39_08800, AU39_13150.
2) 2-Dehydro-3-deoxy-D-arabino-heptonate 7-phosphate <=> 3-Dehydroquinate. 2-Dehydro-3-deoxy-D-arabino-heptonate 7-phosphate <=> 3-Dehydroquinate + Orthophosphate (R03083, EC 4.2.3.4). Catalysed by 3-dehydroquinate synthase: aroB (AU39_17095).
3) 3-Dehydroquinate <=> 3-Dehydroshikimate. 3-Dehydroquinate <=> 3-Dehydroshikimate + H2O (R03084, EC 4.2.1.10). Catalysed by 3-dehydroquinate dehydratase I: AU39_08740.
4) 3-Dehydroshikimate <=> Shikimate. Shikimate + NADP+ <=> 3-Dehydroshikimate + NADPH + H+ (R02413, EC 1.1.1.25, 1.1.1.282). Catalysed by shikimate dehydrogenase: AU39_16685, AU39_18940; quinate/shikimate dehydrogenase: AU39_08735.
5) Shikimate <=> Shikimate 3-phosphate. ATP + Shikimate <=> ADP + Shikimate 3-phosphate (R02412, EC 2.7.1.71). Catalysed by shikimate kinase: AU39_01885, aroK (AU39_17100).
6) Shikimate 3-phosphate <=> 5-O-(1-Carboxyvinyl)-3-phosphoshikimate. Phosphoenolpyruvate + Shikimate 3-phosphate <=> Orthophosphate + 5-O-(1-Carboxyvinyl)-3-phosphoshikimate (R03460, EC 2.5.1.19). Catalysed by 3-phosphoshikimate 1-carboxyvinyltransferase: AU39_04565.
7) 5-O-(1-Carboxyvinyl)-3-phosphoshikimate <=> Chorismate. 5-O-(1-Carboxyvinyl)-3-phosphoshikimate <=> Chorismate + Orthophosphate (R01714, EC 4.2.3.5). Catalysed by chorismate synthase: AU39_11980.

Tryptophan biosynthesis, chorismate => tryptophan (module M00023, complete in this genome):
1) Chorismate <=> Anthranilate. Chorismate + Ammonia <=> Anthranilate + Pyruvate + H2O (R00985, EC 4.1.3.27). Catalysed by anthranilate synthase component I: AU39_06750; anthranilate synthase/phosphoribosyltransferase: AU39_06745. Alternatively: Chorismate + L-Glutamine <=> Anthranilate + Pyruvate + L-Glutamate (R00986, EC 4.1.3.27). Catalysed by anthranilate synthase component I: AU39_06750; anthranilate synthase/phosphoribosyltransferase: AU39_06745.
2) Anthranilate <=> N-(5-Phospho-D-ribosyl)anthranilate. N-(5-Phospho-D-ribosyl)anthranilate + Diphosphate <=> Anthranilate + 5-Phospho-alpha-D-ribose 1-diphosphate (R01073, EC 2.4.2.18). Catalysed by anthranilate synthase/phosphoribosyltransferase: AU39_06745.
3) N-(5-Phospho-D-ribosyl)anthranilate <=> 1-(2-Carboxyphenylamino)-1-deoxy-D-ribulose 5-phosphate (R03509, EC 5.3.1.24). Catalysed by indole-3-glycerol phosphate synthase / phosphoribosylanthranilate isomerase: AU39_06740.
4) 1-(2-Carboxyphenylamino)-1-deoxy-D-ribulose 5-phosphate <=> Indoleglycerol phosphate. 1-(2-Carboxyphenylamino)-1-deoxy-D-ribulose 5-phosphate <=> Indoleglycerol phosphate + CO2 + H2O (R03508, EC 4.1.1.48). Catalysed by indole-3-glycerol phosphate synthase / phosphoribosylanthranilate isomerase: AU39_06740.
5) Indoleglycerol phosphate <=> L-Tryptophan. L-Serine + Indoleglycerol phosphate <=> L-Tryptophan + D-Glyceraldehyde 3-phosphate + H2O (R02722, EC 4.2.1.20). Catalysed by tryptophan synthase alpha chain: AU39_06730; tryptophan synthase beta chain: AU39_06735.

Glyoxylate cycle (module M00012, complete in this genome):
1) Acetyl-CoA + Oxaloacetate <=> Citrate. Citrate + CoA <=> Acetyl-CoA + H2O + Oxaloacetate (R00351, EC 2.3.3.1, 2.3.3.5). Catalysed by citrate synthase: gltA (AU39_03510); 2-methylcitrate synthase: AU39_01780.
2) Citrate <=> cis-Aconitate. Citrate <=> cis-Aconitate + H2O (R01325, EC 4.2.1.3). Catalysed by aconitate hydratase: AU39_06810; aconitate hydratase 2 / 2-methylisocitrate dehydratase: AU39_00805.
3) cis-Aconitate <=> Isocitrate. Isocitrate <=> cis-Aconitate + H2O (R01900, EC 4.2.1.3). Catalysed by aconitate hydratase: AU39_06810; aconitate hydratase 2 / 2-methylisocitrate dehydratase: AU39_00805.
4) Isocitrate <=> Glyoxylate. Isocitrate <=> Succinate + Glyoxylate (R00479, EC 4.1.3.1). Catalysed by isocitrate/methylisocitrate lyase: AU39_20575.
5) Acetyl-CoA + Glyoxylate <=> (S)-Malate. (S)-Malate + CoA <=> Acetyl-CoA + H2O + Glyoxylate (R00472, EC 2.3.3.9). Catalysed by malate synthase: AU39_20570.
6) (S)-Malate <=> Oxaloacetate. (S)-Malate + NAD+ <=> Oxaloacetate + NADH + H+ (R00342, EC 1.1.1.37). Catalysed by malate dehydrogenase: AU39_16465.

Threonine biosynthesis, aspartate => homoserine => threonine (module M00018, complete in this genome):
1) L-Aspartate <=> 4-Phospho-L-aspartate. ATP + L-Aspartate <=> ADP + 4-Phospho-L-aspartate (R00480, EC 2.7.2.4). Catalysed by aspartate kinase: AU39_20665; bifunctional aspartokinase / homoserine dehydrogenase 1: thrA (AU39_22520); bifunctional aspartokinase / homoserine dehydrogenase 2: metL (AU39_20145).
2) 4-Phospho-L-aspartate <=> L-Aspartate 4-semialdehyde. L-Aspartate 4-semialdehyde + Orthophosphate + NADP+ <=> 4-Phospho-L-aspartate + NADPH + H+ (R02291, EC 1.2.1.11). Catalysed by aspartate-semialdehyde dehydrogenase: AU39_17355.
3) L-Aspartate 4-semialdehyde <=> L-Homoserine. L-Homoserine + NAD+ <=> L-Aspartate 4-semialdehyde + NADH + H+ (R01773, EC 1.1.1.3). Catalysed by bifunctional aspartokinase / homoserine dehydrogenase 1: thrA; bifunctional aspartokinase / homoserine dehydrogenase 2: metL. Alternatively: L-Homoserine + NADP+ <=> L-Aspartate 4-semialdehyde + NADPH + H+ (R01775, EC 1.1.1.3). Catalysed by bifunctional aspartokinase / homoserine dehydrogenase 1: thrA; bifunctional aspartokinase / homoserine dehydrogenase 2: metL.
4) L-Homoserine <=> O-Phospho-L-homoserine. ATP + L-Homoserine <=> ADP + O-Phospho-L-homoserine (R01771, EC 2.7.1.39). Catalysed by homoserine kinase: AU39_22525.
5) O-Phospho-L-homoserine <=> L-Threonine. O-Phospho-L-homoserine + H2O <=> L-Threonine + Orthophosphate (R01466, EC 4.2.3.1). Catalysed by threonine synthase: AU39_00010.
